# Biosynthesis of amino acids - Chelativorans sp. BNC1
KEGG pathway mes01230
Organism: Chelativorans sp. BNC1 (Prokaryotes > Bacteria > Alphaproteobacteria > Chelativorans)
Genes are placed on KEGG's reference pathway by orthology. The organism may not use every step.
Class: Pathway map

This map presents a modular architecture of the biosynthesis pathways of twenty amino acids, which may be viewed as consisting of the core part and its extensions. The core part is the KEGG module for conversion of three-carbon compounds from glyceraldehyde-3P to pyruvate, together with the pathways around serine and glycine. This KEGG module is the most conserved one in the KEGG MODULE database and is found in almost all the completely sequenced genomes. The extensions are the pathways containing the reaction modules RM001, RM033, RM032, and RM002 for biosynthesis of branched-chain amino acids (left) and basic amino acids (bottom), and the pathways for biosynthesis of histidine and aromatic amino acids (top right). It is interesting to note that the so-called essential amino acids that cannot be synthesized in human and other organisms generally appear in these extensions. Furthermore, the bottom extension of basic amino acids appears to be most divergent containing multiple pathways for lysine biosynthesis and multiple gene sets for arginine biosynthesis.

Valine/isoleucine biosynthesis, pyruvate => valine / 2-oxobutanoate => isoleucine (module M00019, complete in this genome):
(1) Pyruvate => (S)-2-Acetolactate. (S)-2-Acetolactate + CO2 <=> 2 Pyruvate (R00226, EC 2.2.1.6). Catalysed by acetolactate synthase I/II/III large subunit: Meso_0823, Meso_1062, Meso_1488, Meso_2037, Meso_2924, Meso_2939, Meso_3304, Meso_3590; acetolactate synthase I/III small subunit: Meso_1489.
(2) (S)-2-Acetolactate <=> 3-Hydroxy-3-methyl-2-oxobutanoic acid (R05071, EC 1.1.1.86). Catalysed by ketol-acid reductoisomerase: Meso_1496.
(3) 3-Hydroxy-3-methyl-2-oxobutanoic acid => (R)-2,3-Dihydroxy-3-methylbutanoate. (R)-2,3-Dihydroxy-3-methylbutanoate + NADP+ <=> 3-Hydroxy-3-methyl-2-oxobutanoic acid + NADPH + H+ (R04440, EC 1.1.1.86). Catalysed by ketol-acid reductoisomerase: Meso_1496.
- Alternative to steps 2-3: (S)-2-Acetolactate => (R)-2,3-Dihydroxy-3-methylbutanoate. (R)-2,3-Dihydroxy-3-methylbutanoate + NADP+ <=> (S)-2-Acetolactate + NADPH + H+ (R04439, EC 1.1.1.86). Catalysed by ketol-acid reductoisomerase: Meso_1496.
(4) (R)-2,3-Dihydroxy-3-methylbutanoate => 3-Methyl-2-oxobutanoic acid. (R)-2,3-Dihydroxy-3-methylbutanoate <=> 3-Methyl-2-oxobutanoic acid + H2O (R04441, EC 4.2.1.9). Catalysed by dihydroxy-acid dehydratase: Meso_1688, Meso_2666.
(5) 3-Methyl-2-oxobutanoic acid <=> L-Valine. L-Valine + 2-Oxoglutarate <=> 3-Methyl-2-oxobutanoic acid + L-Glutamate (R01214, EC 2.6.1.42). Catalysed by branched-chain amino acid aminotransferase: Meso_2140.
(6) New starting compound: 2-Oxobutanoate => (S)-2-Aceto-2-hydroxybutanoate. Pyruvate + 2-Oxobutanoate <=> (S)-2-Aceto-2-hydroxybutanoate + CO2 (R08648, EC 2.2.1.6). Catalysed by acetolactate synthase I/II/III large subunit: Meso_0823, Meso_1062, Meso_1488, Meso_2037, Meso_2924, Meso_2939, Meso_3304, Meso_3590; acetolactate synthase I/III small subunit: Meso_1489.
(7) (S)-2-Aceto-2-hydroxybutanoate <=> (R)-3-Hydroxy-3-methyl-2-oxopentanoate (R05069, EC 1.1.1.86). Catalysed by ketol-acid reductoisomerase: Meso_1496.
(8) (R)-3-Hydroxy-3-methyl-2-oxopentanoate => (R)-2,3-Dihydroxy-3-methylpentanoate. (R)-2,3-Dihydroxy-3-methylpentanoate + NADP+ <=> (R)-3-Hydroxy-3-methyl-2-oxopentanoate + NADPH + H+ (R05068, EC 1.1.1.86). Catalysed by ketol-acid reductoisomerase: Meso_1496.
(9) (R)-2,3-Dihydroxy-3-methylpentanoate => (S)-3-Methyl-2-oxopentanoic acid. (R)-2,3-Dihydroxy-3-methylpentanoate <=> (S)-3-Methyl-2-oxopentanoic acid + H2O (R05070, EC 4.2.1.9). Catalysed by dihydroxy-acid dehydratase: Meso_1688, Meso_2666.
(10) (S)-3-Methyl-2-oxopentanoic acid <=> L-Isoleucine. L-Isoleucine + 2-Oxoglutarate <=> (S)-3-Methyl-2-oxopentanoic acid + L-Glutamate (R02199, EC 2.6.1.42). Catalysed by branched-chain amino acid aminotransferase: Meso_2140.

Lysine biosynthesis, succinyl-DAP pathway, aspartate => lysine (module M00016, complete in this genome):
(1) L-Aspartate => 4-Phospho-L-aspartate. ATP + L-Aspartate <=> ADP + 4-Phospho-L-aspartate (R00480, EC 2.7.2.4). Catalysed by aspartate kinase: Meso_3001.
(2) 4-Phospho-L-aspartate => L-Aspartate 4-semialdehyde. L-Aspartate 4-semialdehyde + Orthophosphate + NADP+ <=> 4-Phospho-L-aspartate + NADPH + H+ (R02291, EC 1.2.1.11). Catalysed by aspartate-semialdehyde dehydrogenase: Meso_3384.
(3) L-Aspartate 4-semialdehyde => (2S,4S)-4-Hydroxy-2,3,4,5-tetrahydrodipicolinate. L-Aspartate 4-semialdehyde + Pyruvate <=> (2S,4S)-4-Hydroxy-2,3,4,5-tetrahydrodipicolinate + H2O (R10147, EC 4.3.3.7). Catalysed by 4-hydroxy-tetrahydrodipicolinate synthase: Meso_0941, Meso_3139, Meso_3758, Meso_4464.
(4) (2S,4S)-4-Hydroxy-2,3,4,5-tetrahydrodipicolinate => 2,3,4,5-Tetrahydrodipicolinate. 2,3,4,5-Tetrahydrodipicolinate + NAD+ + H2O <=> (2S,4S)-4-Hydroxy-2,3,4,5-tetrahydrodipicolinate + NADH + H+ (R04198, EC 1.17.1.8). Catalysed by 4-hydroxy-tetrahydrodipicolinate reductase: Meso_3592. Alternatively: 2,3,4,5-Tetrahydrodipicolinate + NADP+ + H2O <=> (2S,4S)-4-Hydroxy-2,3,4,5-tetrahydrodipicolinate + NADPH + H+ (R04199, EC 1.17.1.8). Catalysed by 4-hydroxy-tetrahydrodipicolinate reductase: Meso_3592.
(5) 2,3,4,5-Tetrahydrodipicolinate => N-Succinyl-2-L-amino-6-oxoheptanedioate. Succinyl-CoA + 2,3,4,5-Tetrahydrodipicolinate + H2O <=> CoA + N-Succinyl-2-L-amino-6-oxoheptanedioate (R04365, EC 2.3.1.117). Catalysed by 2,3,4,5-tetrahydropyridine-2,6-dicarboxylate N-succinyltransferase: Meso_0387.
(6) N-Succinyl-2-L-amino-6-oxoheptanedioate => N-Succinyl-LL-2,6-diaminoheptanedioate. N-Succinyl-LL-2,6-diaminoheptanedioate + 2-Oxoglutarate <=> N-Succinyl-2-L-amino-6-oxoheptanedioate + L-Glutamate (R04475, EC 2.6.1.17). Catalysed by acetylornithine/N-succinyldiaminopimelate aminotransferase: Meso_0009.
(7) N-Succinyl-LL-2,6-diaminoheptanedioate => LL-2,6-Diaminoheptanedioate. N-Succinyl-LL-2,6-diaminoheptanedioate + H2O <=> Succinate + LL-2,6-Diaminoheptanedioate (R02734, EC 3.5.1.18). Catalysed by succinyl-diaminopimelate desuccinylase: Meso_0389.
(8) LL-2,6-Diaminoheptanedioate <=> meso-2,6-Diaminoheptanedioate (R02735, EC 5.1.1.7). Catalysed by diaminopimelate epimerase: Meso_3391.
(9) meso-2,6-Diaminoheptanedioate => L-Lysine. meso-2,6-Diaminoheptanedioate <=> L-Lysine + CO2 (R00451, EC 4.1.1.20). Catalysed by diaminopimelate decarboxylase: Meso_3040.

Histidine biosynthesis, PRPP => histidine (module M00026, complete in this genome):
(1) 5-Phospho-alpha-D-ribose 1-diphosphate => 1-(5-Phospho-D-ribosyl)-ATP. 1-(5-Phospho-D-ribosyl)-ATP + Diphosphate <=> ATP + 5-Phospho-alpha-D-ribose 1-diphosphate (R01071, EC 2.4.2.17). Catalysed by ATP phosphoribosyltransferase: Meso_0419; ATP phosphoribosyltransferase regulatory subunit: Meso_0420.
(2) 1-(5-Phospho-D-ribosyl)-ATP => Phosphoribosyl-AMP. 1-(5-Phospho-D-ribosyl)-ATP + H2O <=> Phosphoribosyl-AMP + Diphosphate (R04035, EC 3.6.1.31). Catalysed by phosphoribosyl-ATP pyrophosphohydrolase: Meso_3498.
(3) Phosphoribosyl-AMP => 5-(5-Phospho-D-ribosylaminoformimino)-1-(5-phosphoribosyl)-imidazole-4-carboxamide. Phosphoribosyl-AMP + H2O <=> 5-(5-Phospho-D-ribosylaminoformimino)-1-(5-phosphoribosyl)-imidazole-4-carboxamide (R04037, EC 3.5.4.19). Catalysed by phosphoribosyl-AMP cyclohydrolase: Meso_1003.
(4) 5-(5-Phospho-D-ribosylaminoformimino)-1-(5-phosphoribosyl)-imidazole-4-carboxamide <=> N-(5'-Phospho-D-1'-ribulosylformimino)-5-amino-1-(5''-phospho-D-ribosyl)-4-imidazolecarboxamide (R04640, EC 5.3.1.16). Catalysed by phosphoribosylformimino-5-aminoimidazole carboxamide ribotide isomerase: Meso_3496.
(5) N-(5'-Phospho-D-1'-ribulosylformimino)-5-amino-1-(5''-phospho-D-ribosyl)-4-imidazolecarboxamide => D-erythro-1-(Imidazol-4-yl)glycerol 3-phosphate. N-(5'-Phospho-D-1'-ribulosylformimino)-5-amino-1-(5''-phospho-D-ribosyl)-4-imidazolecarboxamide + L-Glutamine <=> D-erythro-1-(Imidazol-4-yl)glycerol 3-phosphate + 1-(5'-Phosphoribosyl)-5-amino-4-imidazolecarboxamide + L-Glutamate (R04558, EC 4.3.2.10). Catalysed by imidazole glycerol-phosphate synthase subunit HisF: Meso_3497; imidazole glycerol-phosphate synthase subunit HisH: Meso_3495.
(6) D-erythro-1-(Imidazol-4-yl)glycerol 3-phosphate => 3-(Imidazol-4-yl)-2-oxopropyl phosphate. D-erythro-1-(Imidazol-4-yl)glycerol 3-phosphate <=> 3-(Imidazol-4-yl)-2-oxopropyl phosphate + H2O (R03457, EC 4.2.1.19). Catalysed by imidazoleglycerol-phosphate dehydratase: Meso_3493.
(7) 3-(Imidazol-4-yl)-2-oxopropyl phosphate => L-Histidinol phosphate. L-Histidinol phosphate + 2-Oxoglutarate <=> 3-(Imidazol-4-yl)-2-oxopropyl phosphate + L-Glutamate (R03243, EC 2.6.1.9). Catalysed by histidinol-phosphate aminotransferase: Meso_0933, Meso_3084.
(8) L-Histidinol phosphate => L-Histidinol. L-Histidinol phosphate + H2O <=> L-Histidinol + Orthophosphate (R03013, EC 3.1.3.15). Catalysed by histidinol-phosphatase: Meso_2748.
(9) L-Histidinol => L-Histidinal. L-Histidinol + NAD+ <=> L-Histidinal + NADH + H+ (R03012, EC 1.1.1.23). Catalysed by histidinol dehydrogenase: Meso_0190.
(10) L-Histidinal => L-Histidine. L-Histidinal + H2O + NAD+ <=> L-Histidine + NADH + H+ (R01163, EC 1.1.1.23). Catalysed by histidinol dehydrogenase: Meso_0190.

Shikimate pathway, phosphoenolpyruvate + erythrose-4P => chorismate (module M00022, complete in this genome):
(1) Phosphoenolpyruvate + D-Erythrose 4-phosphate => 2-Dehydro-3-deoxy-D-arabino-heptonate 7-phosphate. Phosphoenolpyruvate + D-Erythrose 4-phosphate + H2O <=> 2-Dehydro-3-deoxy-D-arabino-heptonate 7-phosphate + Orthophosphate (R01826, EC 2.5.1.54). Catalysed by 3-deoxy-7-phosphoheptulonate synthase: Meso_1462.
(2) 2-Dehydro-3-deoxy-D-arabino-heptonate 7-phosphate => 3-Dehydroquinate. 2-Dehydro-3-deoxy-D-arabino-heptonate 7-phosphate <=> 3-Dehydroquinate + Orthophosphate (R03083, EC 4.2.3.4). Catalysed by 3-dehydroquinate synthase: Meso_3065.
(3) 3-Dehydroquinate => 3-Dehydroshikimate. 3-Dehydroquinate <=> 3-Dehydroshikimate + H2O (R03084, EC 4.2.1.10). Catalysed by 3-dehydroquinate dehydratase II: Meso_1714.
(4) 3-Dehydroshikimate => Shikimate. Shikimate + NADP+ <=> 3-Dehydroshikimate + NADPH + H+ (R02413, EC 1.1.1.25). Catalysed by shikimate dehydrogenase: Meso_3480.
(5) Shikimate => Shikimate 3-phosphate. ATP + Shikimate <=> ADP + Shikimate 3-phosphate (R02412, EC 2.7.1.71). Catalysed by shikimate kinase: Meso_3064.
(6) Shikimate 3-phosphate => 5-O-(1-Carboxyvinyl)-3-phosphoshikimate. Phosphoenolpyruvate + Shikimate 3-phosphate <=> Orthophosphate + 5-O-(1-Carboxyvinyl)-3-phosphoshikimate (R03460, EC 2.5.1.19). Catalysed by 3-phosphoshikimate 1-carboxyvinyltransferase: Meso_3609.
(7) 5-O-(1-Carboxyvinyl)-3-phosphoshikimate => Chorismate. 5-O-(1-Carboxyvinyl)-3-phosphoshikimate <=> Chorismate + Orthophosphate (R01714, EC 4.2.3.5). Catalysed by chorismate synthase: Meso_0730.

Glycolysis, core module involving three-carbon compounds (module M00002, complete in this genome):
(1) Glycerone phosphate <=> D-Glyceraldehyde 3-phosphate. D-Glyceraldehyde 3-phosphate <=> Glycerone phosphate (R01015, EC 5.3.1.1). Catalysed by triosephosphate isomerase (TIM): Meso_1636.
(2) D-Glyceraldehyde 3-phosphate <=> 3-Phospho-D-glyceroyl phosphate. D-Glyceraldehyde 3-phosphate + Orthophosphate + NAD+ <=> 3-Phospho-D-glyceroyl phosphate + NADH + H+ (R01061, EC 1.2.1.12, 1.2.1.59). Catalysed by glyceraldehyde 3-phosphate dehydrogenase (phosphorylating): Meso_3439; glyceraldehyde-3-phosphate dehydrogenase (NAD(P)+) (phosphorylating): Meso_3884. Alternatively: D-Glyceraldehyde 3-phosphate + Orthophosphate + NADP+ <=> 3-Phospho-D-glyceroyl phosphate + NADPH + H+ (R01063, EC 1.2.1.59). Catalysed by glyceraldehyde-3-phosphate dehydrogenase (NAD(P)+) (phosphorylating): Meso_3884.
(3) 3-Phospho-D-glyceroyl phosphate <=> 3-Phospho-D-glycerate. ATP + 3-Phospho-D-glycerate <=> ADP + 3-Phospho-D-glyceroyl phosphate (R01512, EC 2.7.2.3). Catalysed by phosphoglycerate kinase: Meso_3437.
(4) 3-Phospho-D-glycerate <=> 2-Phospho-D-glycerate. 2-Phospho-D-glycerate <=> 3-Phospho-D-glycerate (R01518, EC 5.4.2.11). Catalysed by 2,3-bisphosphoglycerate-dependent phosphoglycerate mutase: Meso_3591.
(5) 2-Phospho-D-glycerate <=> Phosphoenolpyruvate. 2-Phospho-D-glycerate <=> Phosphoenolpyruvate + H2O (R00658, EC 4.2.1.11). Catalysed by enolase 1/2/3: Meso_1632.
(6) Phosphoenolpyruvate => Pyruvate. ATP + Pyruvate <=> ADP + Phosphoenolpyruvate (R00200, EC 2.7.1.40). Catalysed by pyruvate kinase: Meso_3256.

Tryptophan biosynthesis, chorismate => tryptophan (module M00023, complete in this genome):
(1) Chorismate => Anthranilate. Chorismate + Ammonia <=> Anthranilate + Pyruvate + H2O (R00985, EC 4.1.3.27). Catalysed by anthranilate synthase: Meso_2199. Alternatively: Chorismate + L-Glutamine <=> Anthranilate + Pyruvate + L-Glutamate (R00986, EC 4.1.3.27). Catalysed by anthranilate synthase: Meso_2199.
(2) Anthranilate => N-(5-Phospho-D-ribosyl)anthranilate. N-(5-Phospho-D-ribosyl)anthranilate + Diphosphate <=> Anthranilate + 5-Phospho-alpha-D-ribose 1-diphosphate (R01073, EC 2.4.2.18). Catalysed by anthranilate phosphoribosyltransferase: Meso_1638.
(3) N-(5-Phospho-D-ribosyl)anthranilate <=> 1-(2-Carboxyphenylamino)-1-deoxy-D-ribulose 5-phosphate (R03509, EC 5.3.1.24). Catalysed by phosphoribosylanthranilate isomerase: Meso_0667.
(4) 1-(2-Carboxyphenylamino)-1-deoxy-D-ribulose 5-phosphate => Indoleglycerol phosphate. 1-(2-Carboxyphenylamino)-1-deoxy-D-ribulose 5-phosphate <=> Indoleglycerol phosphate + CO2 + H2O (R03508, EC 4.1.1.48). Catalysed by indole-3-glycerol phosphate synthase: Meso_1639.
(5) Indoleglycerol phosphate => L-Tryptophan. L-Serine + Indoleglycerol phosphate <=> L-Tryptophan + D-Glyceraldehyde 3-phosphate + H2O (R02722, EC 4.2.1.20). Catalysed by tryptophan synthase alpha chain: Meso_0664; tryptophan synthase beta chain: Meso_0666.

Threonine biosynthesis, aspartate => homoserine => threonine (module M00018, complete in this genome):
(1) L-Aspartate => 4-Phospho-L-aspartate. Reaction R00480 (Meso_3001), as in step 1 of module M00016.
(2) 4-Phospho-L-aspartate => L-Aspartate 4-semialdehyde. Reaction R02291 (Meso_3384), as in step 2 of module M00016.
(3) L-Aspartate 4-semialdehyde => L-Homoserine. L-Homoserine + NAD+ <=> L-Aspartate 4-semialdehyde + NADH + H+ (R01773, EC 1.1.1.3). Catalysed by homoserine dehydrogenase: Meso_1922. Alternatively: L-Homoserine + NADP+ <=> L-Aspartate 4-semialdehyde + NADPH + H+ (R01775, EC 1.1.1.3). Catalysed by homoserine dehydrogenase: Meso_1922.
(4) L-Homoserine => O-Phospho-L-homoserine. ATP + L-Homoserine <=> ADP + O-Phospho-L-homoserine (R01771, EC 2.7.1.39). Catalysed by homoserine kinase type II: Meso_0749.
(5) O-Phospho-L-homoserine => L-Threonine. O-Phospho-L-homoserine + H2O <=> L-Threonine + Orthophosphate (R01466, EC 4.2.3.1). Catalysed by threonine synthase: Meso_0760.

Ornithine biosynthesis, glutamate => ornithine (module M00028, complete in this genome):
(1) L-Glutamate => N-Acetyl-L-glutamate. Acetyl-CoA + L-Glutamate <=> CoA + N-Acetyl-L-glutamate (R00259, EC 2.3.1.1). Catalysed by glutamate N-acetyltransferase / amino-acid N-acetyltransferase: Meso_3012.
(2) N-Acetyl-L-glutamate => N-Acetyl-L-glutamate 5-phosphate. ATP + N-Acetyl-L-glutamate <=> ADP + N-Acetyl-L-glutamate 5-phosphate (R02649, EC 2.7.2.8). Catalysed by acetylglutamate kinase: Meso_0380.
(3) N-Acetyl-L-glutamate 5-phosphate => N-Acetyl-L-glutamate 5-semialdehyde. N-Acetyl-L-glutamate 5-semialdehyde + Orthophosphate + NADP+ <=> N-Acetyl-L-glutamate 5-phosphate + NADPH + H+ (R03443, EC 1.2.1.38). Catalysed by N-acetyl-gamma-glutamyl-phosphate reductase: Meso_1161.
(4) N-Acetyl-L-glutamate 5-semialdehyde => N-Acetylornithine. N-Acetylornithine + 2-Oxoglutarate <=> N-Acetyl-L-glutamate 5-semialdehyde + L-Glutamate (R02283, EC 2.6.1.11). Catalysed by acetylornithine/N-succinyldiaminopimelate aminotransferase: Meso_0009.
(5) N-Acetylornithine => L-Ornithine. N-Acetylornithine + L-Glutamate <=> L-Ornithine + N-Acetyl-L-glutamate (R02282, EC 2.3.1.35). Catalysed by glutamate N-acetyltransferase / amino-acid N-acetyltransferase: Meso_3012.

Pentose phosphate pathway, non-oxidative phase, fructose-6P => ribose-5P (module M00007, complete in this genome):
(1) D-Fructose 6-phosphate + D-Glyceraldehyde 3-phosphate <=> D-Erythrose 4-phosphate + D-Xylulose 5-phosphate (R01067, EC 2.2.1.1). Catalysed by transketolase: Meso_3440, Meso_3617, Meso_3618.
(2) D-Erythrose 4-phosphate + D-Fructose 6-phosphate <=> Sedoheptulose 7-phosphate + D-Glyceraldehyde 3-phosphate. Sedoheptulose 7-phosphate + D-Glyceraldehyde 3-phosphate <=> D-Erythrose 4-phosphate + D-Fructose 6-phosphate (R08575, EC 2.2.1.2). Catalysed by transaldolase: Meso_3212.
(3) Sedoheptulose 7-phosphate + D-Glyceraldehyde 3-phosphate <=> D-Ribose 5-phosphate + D-Xylulose 5-phosphate (R01641, EC 2.2.1.1). Catalysed by transketolase: Meso_3440, Meso_3617, Meso_3618.
(4) D-Xylulose 5-phosphate <=> D-Ribulose 5-phosphate. D-Ribulose 5-phosphate <=> D-Xylulose 5-phosphate (R01529, EC 5.1.3.1). Catalysed by ribulose-phosphate 3-epimerase: Meso_0005.
(5) D-Ribulose 5-phosphate <=> D-Ribose 5-phosphate. D-Ribose 5-phosphate <=> D-Ribulose 5-phosphate (R01056, EC 5.3.1.6). Catalysed by ribose 5-phosphate isomerase A: Meso_1459; ribose 5-phosphate isomerase B: Meso_2515.

Serine biosynthesis, glycerate-3P => serine (module M00020, complete in this genome):
(1) 3-Phospho-D-glycerate <=> 3-Phosphonooxypyruvate. 3-Phospho-D-glycerate + NAD+ <=> 3-Phosphonooxypyruvate + NADH + H+ (R01513, EC 1.1.1.95). Catalysed by D-3-phosphoglycerate dehydrogenase / 2-oxoglutarate reductase: Meso_3161.
(2) 3-Phosphonooxypyruvate <=> O-Phospho-L-serine. O-Phospho-L-serine + 2-Oxoglutarate <=> 3-Phosphonooxypyruvate + L-Glutamate (R04173, EC 2.6.1.52). Catalysed by phosphoserine aminotransferase: Meso_3162.
(3) O-Phospho-L-serine => L-Serine. O-Phospho-L-serine + H2O <=> L-Serine + Orthophosphate (R00582, EC 3.1.3.3). Catalysed by phosphoserine phosphatase: Meso_1744.

Citrate cycle, first carbon oxidation, oxaloacetate => 2-oxoglutarate (module M00010, complete in this genome):
(1) Oxaloacetate + Acetyl-CoA => Citrate. Citrate + CoA <=> Acetyl-CoA + H2O + Oxaloacetate (R00351, EC 2.3.3.1). Catalysed by citrate synthase: Meso_1646, Meso_2391, Meso_4477.
(2) Citrate => Isocitrate. Citrate <=> cis-Aconitate + H2O (R01325, EC 4.2.1.3). Catalysed by aconitate hydratase A / 2-methylisocitrate dehydratase: Meso_3357. Then: Isocitrate <=> cis-Aconitate + H2O (R01900, EC 4.2.1.3). Catalysed by aconitate hydratase A / 2-methylisocitrate dehydratase: Meso_3357. Alternatively: Citrate <=> Isocitrate (R01324, EC 4.2.1.3). Catalysed by aconitate hydratase A / 2-methylisocitrate dehydratase: Meso_3357.
(3) Isocitrate => 2-Oxoglutarate. Isocitrate + NADP+ <=> Oxalosuccinate + NADPH + H+ (R01899, EC 1.1.1.42). Catalysed by isocitrate dehydrogenase: Meso_1267. Then: Oxalosuccinate <=> 2-Oxoglutarate + CO2 (R00268, EC 1.1.1.42). Catalysed by isocitrate dehydrogenase: Meso_1267. Alternatively: Isocitrate + NADP+ <=> 2-Oxoglutarate + CO2 + NADPH + H+ (R00267, EC 1.1.1.42). Catalysed by isocitrate dehydrogenase: Meso_1267.

Proline biosynthesis, glutamate => proline (module M00015, complete in this genome):
(1) L-Glutamate => L-Glutamyl 5-phosphate. ATP + L-Glutamate <=> ADP + L-Glutamyl 5-phosphate (R00239, EC 2.7.2.11). Catalysed by glutamate 5-kinase: Meso_3457.
(2) L-Glutamyl 5-phosphate => L-Glutamate 5-semialdehyde. L-Glutamate 5-semialdehyde + Orthophosphate + NADP+ <=> L-Glutamyl 5-phosphate + NADPH + H+ (R03313, EC 1.2.1.41). Catalysed by glutamate-5-semialdehyde dehydrogenase: Meso_3456.
(3) L-Glutamate 5-semialdehyde => (S)-1-Pyrroline-5-carboxylate. L-Glutamate 5-semialdehyde <=> (S)-1-Pyrroline-5-carboxylate + H2O (R03314). Non-enzymatic.
(4) (S)-1-Pyrroline-5-carboxylate => L-Proline. L-Proline + NADP+ <=> (S)-1-Pyrroline-5-carboxylate + NADPH + H+ (R01251, EC 1.5.1.2). Catalysed by pyrroline-5-carboxylate reductase: Meso_0151.

Arginine biosynthesis, ornithine => arginine (module M00844, complete in this genome):
(1) Carbamoyl phosphate + L-Ornithine => L-Citrulline. Carbamoyl phosphate + L-Ornithine <=> Orthophosphate + L-Citrulline (R01398, EC 2.1.3.3). Catalysed by ornithine carbamoyltransferase: Meso_0008, Meso_2240.
(2) L-Citrulline + L-Aspartate => N-(L-Arginino)succinate. ATP + L-Citrulline + L-Aspartate <=> AMP + Diphosphate + N-(L-Arginino)succinate (R01954, EC 6.3.4.5). Catalysed by argininosuccinate synthase: Meso_3344.
(3) N-(L-Arginino)succinate => L-Arginine + Fumarate. N-(L-Arginino)succinate <=> Fumarate + L-Arginine (R01086, EC 4.3.2.1). Catalysed by argininosuccinate lyase: Meso_0564, Meso_2366, Meso_2390, Meso_2392, Meso_2629, Meso_3038.

Cysteine biosynthesis, serine => cysteine (module M00021, complete in this genome):
(1) L-Serine => O-Acetyl-L-serine. L-Serine + Acetyl-CoA <=> O-Acetyl-L-serine + CoA (R00586, EC 2.3.1.30). Catalysed by serine O-acetyltransferase: Meso_1729.
(2) O-Acetyl-L-serine + Hydrogen sulfide => L-Cysteine. O-Acetyl-L-serine + Hydrogen sulfide <=> L-Cysteine + Acetate (R00897, EC 2.5.1.47). Catalysed by cysteine synthase: Meso_1424.

Methionine biosynthesis, aspartate => homoserine => methionine (module M00017, partly present):
(1) L-Aspartate => 4-Phospho-L-aspartate. Reaction R00480 (Meso_3001), as in step 1 of module M00016.
(2) 4-Phospho-L-aspartate => L-Aspartate 4-semialdehyde. Reaction R02291 (Meso_3384), as in step 2 of module M00016.
(3) L-Aspartate 4-semialdehyde => L-Homoserine. Reaction R01773 (Meso_1922), as in step 3 of module M00018. Alternatively: Reaction R01775 (Meso_1922), as in step 3 of module M00018.
(4) L-Homoserine => O-Succinyl-L-homoserine. Succinyl-CoA + L-Homoserine <=> CoA + O-Succinyl-L-homoserine (R01777, EC 2.3.1.46). Catalysed by homoserine O-succinyltransferase/O-acetyltransferase: Meso_3083.
(5) O-Succinyl-L-homoserine => L-Cystathionine. Reaction R03260. No gene is listed for this step.
(6) From the product of step 3: L-Homoserine => O-Phospho-L-homoserine. Reaction R01771 (Meso_0749), as in step 4 of module M00018.
(7) O-Phospho-L-homoserine => L-Cystathionine. Reaction R13363. No gene is listed for this step.
(8) L-Cystathionine => L-Homocysteine. L-Cystathionine + H2O <=> L-Homocysteine + Ammonia + Pyruvate (R01286, EC 4.4.1.13). Catalysed by cysteine-S-conjugate beta-lyase: Meso_1112, Meso_2364, Meso_3629; cysteine-S-conjugate beta-lyase: Meso_2643, Meso_3736.
(9) L-Homocysteine => L-Methionine. 5-Methyltetrahydrofolate + L-Homocysteine <=> Tetrahydrofolate + L-Methionine (R00946, EC 2.1.1.13). Catalysed by 5-methyltetrahydrofolate--homocysteine methyltransferase: Meso_0328. Alternatively: 5-Methyltetrahydropteroyltri-L-glutamate + L-Homocysteine <=> Tetrahydropteroyltri-L-glutamate + L-Methionine (R04405, EC 2.1.1.14). Catalysed by 5-methyltetrahydropteroyltriglutamate--homocysteine methyltransferase: Meso_2701.

Phenylalanine biosynthesis, chorismate => phenylpyruvate => phenylalanine (module M00024, partly present):
(1) Chorismate <=> Prephenate (R01715, EC 5.4.99.5). Catalysed by chorismate mutase: Meso_3340.
(2) Prephenate => Phenylpyruvate. Prephenate <=> Phenylpyruvate + H2O + CO2 (R01373, EC 4.2.1.51). Catalysed by prephenate dehydratase: Meso_4087.
(3) Phenylpyruvate => L-Phenylalanine. L-Phenylalanine + 2-Oxoglutarate <=> Phenylpyruvate + L-Glutamate (R00694, EC 2.6.1.1, 2.6.1.9). Catalysed by aspartate aminotransferase: Meso_2107, Meso_3626; histidinol-phosphate aminotransferase: Meso_0933, Meso_3084.

Isoleucine biosynthesis, pyruvate => 2-oxobutanoate (module M00535, partly present):
(1) Pyruvate => (R)-2-Methylmalate. Reaction R07399. No gene is listed for this step.
(2) (R)-2-Methylmalate => 2-Methylmaleate. (R)-2-Methylmalate <=> 2-Methylmaleate + H2O (R03896, EC 4.2.1.35). Catalysed by 3-isopropylmalate/(R)-2-methylmalate dehydratase large subunit: Meso_3448; 3-isopropylmalate/(R)-2-methylmalate dehydratase small subunit: Meso_3269.
(3) 2-Methylmaleate => D-erythro-3-Methylmalate. 2-Methylmaleate + H2O <=> D-erythro-3-Methylmalate (R03898, EC 4.2.1.35). Catalysed by 3-isopropylmalate/(R)-2-methylmalate dehydratase large subunit: Meso_3448; 3-isopropylmalate/(R)-2-methylmalate dehydratase small subunit: Meso_3269.
(4) D-erythro-3-Methylmalate => 2-Oxobutanoate. 2-Oxobutanoate + CO2 + NADH + H+ <=> D-erythro-3-Methylmalate + NAD+ (R00994, EC 1.1.1.85). Catalysed by 3-isopropylmalate dehydrogenase: Meso_3381.

Further reactions:
- L-Threonine => 2-Oxobutanoate. L-Threonine <=> 2-Oxobutanoate + Ammonia (R00996, EC 4.3.1.19). Catalysed by threonine dehydratase: Meso_0309, Meso_1421.
- L-Methionine => S-Adenosyl-L-methionine. Orthophosphate + Diphosphate + S-Adenosyl-L-methionine <=> ATP + L-Methionine + H2O (R00177, EC 2.5.1.6). Catalysed by S-adenosylmethionine synthetase: Meso_3924.
- S-Adenosyl-L-homocysteine => S-Ribosyl-L-homocysteine. S-Adenosyl-L-homocysteine + H2O <=> S-Ribosyl-L-homocysteine + Adenine (R00194, EC 3.2.2.9). Catalysed by adenosylhomocysteine nucleosidase: Meso_0494.
- L-Arginine => L-Ornithine + Urea. L-Arginine + H2O <=> L-Ornithine + Urea (R00551, EC 3.5.3.1). Catalysed by arginase: Meso_3963.
- D-Fructose 6-phosphate <=> D-Fructose 1,6-bisphosphate. ATP + D-Fructose 6-phosphate <=> ADP + D-Fructose 1,6-bisphosphate (R00756, EC 2.7.1.11). Catalysed by ATP-dependent phosphofructokinase / diphosphate-dependent phosphofructokinase: Meso_3467.
- D-Fructose 1,6-bisphosphate <=> D-Glyceraldehyde 3-phosphate. D-Fructose 1,6-bisphosphate <=> Glycerone phosphate + D-Glyceraldehyde 3-phosphate (R01068, EC 4.1.2.13). Catalysed by fructose-bisphosphate aldolase, class I: Meso_3436.
- Prephenate => 3-(4-Hydroxyphenyl)pyruvate. Prephenate + NAD+ <=> 3-(4-Hydroxyphenyl)pyruvate + CO2 + NADH + H+ (R01728, EC 1.3.1.12). Catalysed by cyclohexadieny/prephenate dehydrogenase: Meso_3085.
- 3-(4-Hydroxyphenyl)pyruvate => L-Tyrosine. L-Tyrosine + 2-Oxoglutarate <=> 3-(4-Hydroxyphenyl)pyruvate + L-Glutamate (R00734, EC 2.6.1.1, 2.6.1.9). Catalysed by aspartate aminotransferase: Meso_2107, Meso_3626; histidinol-phosphate aminotransferase: Meso_0933, Meso_3084.
- L-Arogenate => L-Tyrosine. L-Arogenate + NAD+ <=> L-Tyrosine + CO2 + NADH + H+ (R00732, EC 1.3.1.43). Catalysed by cyclohexadieny/prephenate dehydrogenase: Meso_3085.
- L-Arogenate => L-Phenylalanine. L-Arogenate <=> L-Phenylalanine + H2O + CO2 (R00691, EC 4.2.1.51). Catalysed by prephenate dehydratase: Meso_4087.
- D-Ribose 5-phosphate => 5-Phospho-alpha-D-ribose 1-diphosphate. ATP + D-Ribose 5-phosphate <=> AMP + 5-Phospho-alpha-D-ribose 1-diphosphate (R01049, EC 2.7.6.1). Catalysed by ribose-phosphate pyrophosphokinase: Meso_2155, Meso_3877.
- Pyruvate => Oxaloacetate. ATP + Pyruvate + HCO3- <=> ADP + Orthophosphate + Oxaloacetate (R00344, EC 6.4.1.1). Catalysed by pyruvate carboxylase: Meso_3329.
- 3-Methyl-2-oxobutanoic acid => alpha-Isopropylmalate. alpha-Isopropylmalate + CoA <=> Acetyl-CoA + 3-Methyl-2-oxobutanoic acid + H2O (R01213, EC 2.3.3.13). Catalysed by 2-isopropylmalate synthase: Meso_0969, Meso_2190.
- alpha-Isopropylmalate => (2R,3S)-3-Isopropylmalate. (2R,3S)-3-Isopropylmalate <=> alpha-Isopropylmalate (R10170, EC 4.2.1.33). Catalysed by 3-isopropylmalate/(R)-2-methylmalate dehydratase large subunit: Meso_3448; 3-isopropylmalate/(R)-2-methylmalate dehydratase small subunit: Meso_3269.
- (2R,3S)-3-Isopropylmalate => 4-Methyl-2-oxopentanoate. (2R,3S)-3-Isopropylmalate + NAD+ <=> 4-Methyl-2-oxopentanoate + CO2 + NADH + H+ (R10052, EC 1.1.1.85). Catalysed by 3-isopropylmalate dehydrogenase: Meso_3381.
- L-Aspartate <=> Oxaloacetate. L-Aspartate + 2-Oxoglutarate <=> Oxaloacetate + L-Glutamate (R00355, EC 2.6.1.1). Catalysed by aspartate aminotransferase: Meso_2107, Meso_3626.
- L-Aspartate => L-Asparagine. ATP + L-Aspartate + L-Glutamine + H2O <=> AMP + Diphosphate + L-Asparagine + L-Glutamate (R00578, EC 6.3.5.4). Catalysed by asparagine synthase (glutamine-hydrolysing): Meso_2469, Meso_2884.
- L-Glutamate => L-Glutamine. ATP + L-Glutamate + Ammonia <=> ADP + Orthophosphate + L-Glutamine (R00253, EC 6.3.1.2). Catalysed by glutamine synthetase: Meso_0161, Meso_1544, Meso_1870.
- L-Glutamine => L-Glutamate. 2 L-Glutamate + NADP+ <=> L-Glutamine + 2-Oxoglutarate + NADPH + H+ (R00114, EC 1.4.1.13). Catalysed by glutamate synthase (NADPH) large chain: Meso_2744; glutamate synthase (NADPH) small chain: Meso_2743.
- L-Threonine <=> Glycine. L-Threonine <=> Glycine + Acetaldehyde (R00751, EC 4.1.2.48). Catalysed by threonine aldolase: Meso_2745.
- Glycine <=> L-Serine. 5,10-Methylenetetrahydrofolate + Glycine + H2O <=> Tetrahydrofolate + L-Serine (R00945, EC 2.1.2.1). Catalysed by glycine hydroxymethyltransferase: Meso_1134, Meso_4270.
- L-Serine => Pyruvate. L-Serine <=> Pyruvate + Ammonia (R00220, EC 4.3.1.17, 4.3.1.19). Catalysed by L-serine dehydratase: Meso_1367, Meso_4265; threonine dehydratase: Meso_0309, Meso_1421.
- L-Ornithine => L-Proline. L-Ornithine <=> L-Proline + Ammonia (R00671, EC 4.3.1.12). Catalysed by ornithine cyclodeaminase: Meso_3962.
- (S)-1-Pyrroline-5-carboxylate => L-Proline. L-Proline + NAD+ <=> (S)-1-Pyrroline-5-carboxylate + NADH + H+ (R01248, EC 1.5.1.2). Catalysed by pyrroline-5-carboxylate reductase: Meso_0151.
- O-Phospho-L-serine => L-Cysteine. O-Phospho-L-serine + Hydrogen sulfide <=> L-Cysteine + Orthophosphate (R07274, EC 2.5.1.47). Catalysed by cysteine synthase: Meso_1424.
- L-Histidinol => L-Histidine. L-Histidinol + 2 NAD+ + H2O <=> L-Histidine + 2 NADH + 2 H+ (R01158, EC 1.1.1.23). Catalysed by histidinol dehydrogenase: Meso_0190.
- L-Leucine <=> 4-Methyl-2-oxopentanoate. L-Leucine + 2-Oxoglutarate <=> 4-Methyl-2-oxopentanoate + L-Glutamate (R01090, EC 2.6.1.42). Catalysed by branched-chain amino acid aminotransferase: Meso_2140.

Modules complete in this genome:
- Valine/isoleucine biosynthesis, pyruvate => valine / 2-oxobutanoate => isoleucine (M00019)
- Serine biosynthesis, glycerate-3P => serine (M00020)
- Cysteine biosynthesis, serine => cysteine (M00021)
- Shikimate pathway, phosphoenolpyruvate + erythrose-4P => chorismate (M00022)
- Tryptophan biosynthesis, chorismate => tryptophan (M00023)
- Histidine biosynthesis, PRPP => histidine (M00026)
- Ornithine biosynthesis, glutamate => ornithine (M00028)
- Citrate cycle, first carbon oxidation, oxaloacetate => 2-oxoglutarate (M00010)
- Glycolysis, core module involving three-carbon compounds (M00002)
- PRPP biosynthesis, ribose-5P => PRPP (M00005)
- Pentose phosphate pathway, non-oxidative phase, fructose-6P => ribose-5P (M00007)
- Proline biosynthesis, glutamate => proline (M00015)
- Lysine biosynthesis, succinyl-DAP pathway, aspartate => lysine (M00016)
- Threonine biosynthesis, aspartate => homoserine => threonine (M00018)
- Isoleucine biosynthesis, threonine => 2-oxobutanoate => isoleucine (M00570)
- Leucine biosynthesis, 2-oxoisovalerate => 2-oxoisocaproate (M00432)
- Arginine biosynthesis, ornithine => arginine (M00844)
